One subsystem of 698951.3 (emmamglass/bacterialvaginosis_interactions), a genome-scale metabolic model of Gardnerella vaginalis 75712: 6 reactions and 10 genes.
The model file names no subsystems; reactions are grouped by the subsystem or pathway that their identifiers have in BiGG, VMH, KEGG or MetaCyc, so a group may be only a fragment of its pathway.
The model names genes by KEGG entries, such as lagg:B0E33_10030. These are probably homologs, not this organism's own genes.

1. 2-phenylacetamide amidohydrolase, EC 3.5.1.4
   2-Phenylacetamide + H2O + H+ <=> NH3 + PACT  (cytosol)
   Genes: lagg:B0E33_10030 or vei:Veis_0353

2. Phenylacetate-Coa Ligase, EC 6.2.1.30
   CoA + PACT + ATP => Phenylacetyl-CoA + PPi + AMP + 2 H+  (cytosol)
   Genes: dalk:DSCA_28400 or dwd:DSCW_47150 or dov:DSCO28_35770

3. N-Benzoylglycine amidohydrolase, EC 3.5.1.32
   Hippurate + H2O <=> Glycine + Benzoate  (cytosol)
   Genes: spe:Spro_3206

4. Phenylpyruvate keto-enol-isomerase, EC 5.3.2.1
   Phenylpyruvate <=> enol-Phenylpyruvate  (cytosol)
   Genes: nop:Nos7524_1812

5. Phenylalanine Transaminase, EC 2.6.1.1, 2.6.1.5, 2.6.1.57
   L-Glutamate + Phenylpyruvate <=> 2-Oxoglutarate + L-Phenylalanine  (cytosol)
   Genes: gvh:HMPREF9231_0222 or gvh:HMPREF9231_1230

6. Acetaldehyde Dehydrogenase (Acetylating), EC 1.2.1.10
   NAD + CoA + Acetaldehyde <=> NADH + Acetyl-CoA + H+  (cytosol)
   Genes: gvh:HMPREF9231_0240

Subsystem: Phenylalanine metabolism